SRR9222513.asm1 (Gibbons-Lab/2021_microbiome_course_data): Pyrimidine metabolism
Organism: an organism or community that the file does not name
3 reactions and 2 genes.
The model file names no subsystems; reactions are grouped by the subsystem or pathway that their identifiers have in BiGG, VMH, KEGG or MetaCyc, so a group may be only a fragment of its pathway.

- 5,6-dihydrouracil + H2O → N-Carbamoyl-beta-alanine + H+ in the cytosol. Dihydropyrimidinase (EC 3.5.2.2), encoded by k141_154_8.
- N-Carbamoyl-beta-alanine + H2O + 2 H+ → Beta-Alanine + CO2 + Ammonium in the cytosol. Beta-ureidopropionase (EC 3.5.1.6), encoded by k141_58_18.
- Cytosine + Alpha-D-Ribose 1-phosphate ⇌ Cytidine + Phosphate in the cytosol. Pyrimidine-nucleoside phosphorylase (cytosine) (EC 2.4.2.2), no gene assigned.